nl2_transposed_filled_constrained (YahyaFarooqi/AntiGEM): Transport, extracellular
Organism: Bacillus subtilis subsp. subtilis str. 168
9 reactions and 6 genes.
The model file names no subsystems; reactions are grouped by the subsystem or pathway that their identifiers have in BiGG, VMH, KEGG or MetaCyc, so a group may be only a fragment of its pathway.

reaction | equation | compartment | EC | gene rule | PMID
Acetate reversible transport via proton symport | Acetate [extracellular space] + H+ [extracellular space] <=> Acetate [cytosol] + H+ [cytosol] | several | - | - | -
CO2 transporter via diffusion | CO2 [extracellular space] <=> CO2 [cytosol] | several | - | - | -
Citrate reversible transport via symport | Citrate [extracellular space] + H+ [extracellular space] <=> Citrate [cytosol] + H+ [cytosol] | several | - | cimH [BSU38770] or yraO [BSU26860] | -
Glycine reversible transport via proton symport | Glycine [extracellular space] + H+ [extracellular space] <=> Glycine [cytosol] + H+ [cytosol] | several | - | - | -
H2O transport via diffusion | H2O [extracellular space] <=> H2O [cytosol] | several | - | - | -
Glycolate transport via proton symport, reversible | Glycolate [extracellular space] + H+ [extracellular space] <=> Glycolate [cytosol] + H+ [cytosol] | several | - | lctP [BSU03060] or lutP [BSU34190] | -
O2 transport  diffusion | O2 [extracellular space] <=> O2 [cytosol] | several | - | - | -
Ammonia reversible transport | Ammonium [extracellular space] <=> Ammonium [cytosol] | several | - | amtB [BSU36510] | -
Phosphate reversible transport via symport | H+ [extracellular space] + Phosphate [extracellular space] <=> H+ [cytosol] + Phosphate [cytosol] | several | - | pitB [BSU12840] | -

Genes: cimH, yraO, lctP, lutP, amtB, pitB